One subsystem of AGORA2 Staphylococcus aureus subsp aureus CIG1770, a genome-scale metabolic model of Staphylococcus aureus subsp aureus CIG1770, version 2.01: 3 reactions and 1 gene.

1. salicylate,NADH:oxygen oxidoreductase, EC 1.14.13.1
   4-Hydroxymethylsalicylate + 2 proton + Nicotinamide adenine dinucleotide - reduced + O2 => 4-Hydroxymethylcatechol + Carbon dioxide + Water + Nicotinamide adenine dinucleotide  (cytosol)
   Genes: DH46_RS04500

2. salicylate,NADH:oxygen oxidoreductase, EC 1.14.13.1
   2 proton + m-Cresotic acid + Nicotinamide adenine dinucleotide - reduced + O2 => 4-Methylcatechol + Carbon dioxide + Water + Nicotinamide adenine dinucleotide  (cytosol)
   Genes: DH46_RS04500

3. salicylate,NADH:oxygen oxidoreductase, EC 1.14.13.1
   3-Methylsalicylate + 2 proton + Nicotinamide adenine dinucleotide - reduced + O2 => 3-Methylcatechol + Carbon dioxide + Water + Nicotinamide adenine dinucleotide  (cytosol)
   Genes: DH46_RS04500

Subsystem: Naphthalene degradation